Pathway: Carbon metabolism - Azoarcus sp. DN11
KEGG pathway azd01200
Organism: Azoarcus sp. DN11 (Prokaryotes > Bacteria > Betaproteobacteria > Azoarcus)
Genes are placed on KEGG's reference pathway by orthology. The organism may not use every step.
Class: Pathway map

[Reductive pentose phosphate cycle (Calvin cycle) (module M00165, complete in this genome)]
Step 1: CO2 + D-Ribulose 1,5-bisphosphate => 3-Phospho-D-glycerate. D-Ribulose 1,5-bisphosphate + CO2 + H2O <=> 2 3-Phospho-D-glycerate (R00024, EC 4.1.1.39). Catalysed by ribulose-bisphosphate carboxylase large chain: rbcL (CDA09_11565); ribulose-bisphosphate carboxylase small chain: CDA09_11570.
Step 2: 3-Phospho-D-glycerate <=> 3-Phospho-D-glyceroyl phosphate. ATP + 3-Phospho-D-glycerate <=> ADP + 3-Phospho-D-glyceroyl phosphate (R01512, EC 2.7.2.3). Catalysed by phosphoglycerate kinase: pgk (CDA09_05155), pgk (CDA09_11600).
Step 3: 3-Phospho-D-glyceroyl phosphate <=> D-Glyceraldehyde 3-phosphate. D-Glyceraldehyde 3-phosphate + Orthophosphate + NAD+ <=> 3-Phospho-D-glyceroyl phosphate + NADH + H+ (R01061, EC 1.2.1.12). Catalysed by glyceraldehyde 3-phosphate dehydrogenase (phosphorylating): gap (CDA09_05160), gap (CDA09_11595).
Step 4: D-Glyceraldehyde 3-phosphate <=> Glycerone phosphate (R01015, EC 5.3.1.1). Catalysed by triosephosphate isomerase (TIM): CDA09_16245.
Step 5: D-Glyceraldehyde 3-phosphate + Glycerone phosphate <=> D-Fructose 1,6-bisphosphate. D-Fructose 1,6-bisphosphate <=> Glycerone phosphate + D-Glyceraldehyde 3-phosphate (R01068, EC 4.1.2.13). Catalysed by fructose-bisphosphate aldolase, class II: CDA09_05130, CDA09_11605.
Step 6: D-Fructose 1,6-bisphosphate => D-Fructose 6-phosphate. D-Fructose 1,6-bisphosphate + H2O <=> D-Fructose 6-phosphate + Orthophosphate (R00762, EC 3.1.3.11). Catalysed by fructose-1,6-bisphosphatase I / sedoheptulose-1,7-bisphosphatase: CDA09_11580; fructose-1,6-bisphosphatase I: CDA09_04660.
Step 7: D-Fructose 6-phosphate + D-Glyceraldehyde 3-phosphate <=> D-Erythrose 4-phosphate + D-Xylulose 5-phosphate (R01067, EC 2.2.1.1). Catalysed by transketolase: tkt (CDA09_05165), tkt (CDA09_11590).
Step 8: D-Erythrose 4-phosphate + Glycerone phosphate => Sedoheptulose 1,7-bisphosphate. Sedoheptulose 1,7-bisphosphate <=> Glycerone phosphate + D-Erythrose 4-phosphate (R01829, EC 4.1.2.13). Catalysed by fructose-bisphosphate aldolase, class II: CDA09_05130, CDA09_11605.
Step 9: From the product of step 7: D-Erythrose 4-phosphate + D-Fructose 6-phosphate <=> Sedoheptulose 7-phosphate + D-Glyceraldehyde 3-phosphate. Sedoheptulose 7-phosphate + D-Glyceraldehyde 3-phosphate <=> D-Erythrose 4-phosphate + D-Fructose 6-phosphate (R08575, EC 2.2.1.2). Catalysed by transaldolase: tal (CDA09_05750).
Step 10: From the product of step 8: Sedoheptulose 1,7-bisphosphate => Sedoheptulose 7-phosphate. Sedoheptulose 1,7-bisphosphate + H2O <=> Sedoheptulose 7-phosphate + Orthophosphate (R01845, EC 3.1.3.11, 3.1.3.37). Catalysed by fructose-1,6-bisphosphatase I / sedoheptulose-1,7-bisphosphatase: CDA09_11580.
Step 11: Sedoheptulose 7-phosphate + D-Glyceraldehyde 3-phosphate <=> D-Ribose 5-phosphate + D-Xylulose 5-phosphate (R01641, EC 2.2.1.1). Catalysed by transketolase: tkt.
Step 12: D-Ribose 5-phosphate <=> D-Ribulose 5-phosphate (R01056, EC 5.3.1.6). Catalysed by ribose 5-phosphate isomerase A: CDA09_05210.
Step 13: From the product of step 11: D-Xylulose 5-phosphate <=> D-Ribulose 5-phosphate. D-Ribulose 5-phosphate <=> D-Xylulose 5-phosphate (R01529, EC 5.1.3.1). Catalysed by ribulose-phosphate 3-epimerase: CDA09_17985.
Step 14: D-Ribulose 5-phosphate => D-Ribulose 1,5-bisphosphate. ATP + D-Ribulose 5-phosphate <=> ADP + D-Ribulose 1,5-bisphosphate (R01523, EC 2.7.1.19). Catalysed by phosphoribulokinase: CDA09_05170, CDA09_11585.

[Glycolysis (Embden-Meyerhof pathway), glucose => pyruvate (module M00001, complete in this genome)]
Step 1: alpha-D-Glucose => alpha-D-Glucose 6-phosphate. ATP + alpha-D-Glucose <=> ADP + alpha-D-Glucose 6-phosphate (R01786, EC 2.7.1.2). Catalysed by glucokinase: CDA09_08845.
Step 2: alpha-D-Glucose 6-phosphate <=> D-Fructose 6-phosphate (R13199, EC 5.3.1.9). Catalysed by glucose-6-phosphate isomerase: CDA09_08715.
Step 3: D-Fructose 6-phosphate => D-Fructose 1,6-bisphosphate. ATP + D-Fructose 6-phosphate <=> ADP + D-Fructose 1,6-bisphosphate (R00756, EC 2.7.1.11). Catalysed by ATP-dependent phosphofructokinase / diphosphate-dependent phosphofructokinase: CDA09_05970.
Step 4: D-Fructose 1,6-bisphosphate <=> Glycerone phosphate + D-Glyceraldehyde 3-phosphate. Reaction R01068 (CDA09_05130, CDA09_11605), as in step 5 of module M00165.
Step 5: Glycerone phosphate <=> D-Glyceraldehyde 3-phosphate. Reaction R01015 (CDA09_16245), as in step 4 of module M00165.
Step 6: D-Glyceraldehyde 3-phosphate <=> 3-Phospho-D-glyceroyl phosphate. Reaction R01061 (gap), as in step 3 of module M00165.
Step 7: 3-Phospho-D-glyceroyl phosphate <=> 3-Phospho-D-glycerate. Reaction R01512 (pgk), as in step 2 of module M00165.
Step 8: 3-Phospho-D-glycerate <=> 2-Phospho-D-glycerate. 2-Phospho-D-glycerate <=> 3-Phospho-D-glycerate (R01518, EC 5.4.2.11, 5.4.2.12). Catalysed by 2,3-bisphosphoglycerate-dependent phosphoglycerate mutase: gpmA (CDA09_05290); 2,3-bisphosphoglycerate-independent phosphoglycerate mutase: CDA09_22475; 2,3-bisphosphoglycerate-dependent phosphoglycerate mutase: CDA09_05325.
Step 9: 2-Phospho-D-glycerate <=> Phosphoenolpyruvate. 2-Phospho-D-glycerate <=> Phosphoenolpyruvate + H2O (R00658, EC 4.2.1.11). Catalysed by enolase 1/2/3: CDA09_12425.
Step 10: Phosphoenolpyruvate => Pyruvate. ATP + Pyruvate <=> ADP + Phosphoenolpyruvate (R00200, EC 2.7.1.40). Catalysed by pyruvate kinase: pyk (CDA09_05140), pyk (CDA09_06435).

[Citrate cycle (TCA cycle, Krebs cycle) (module M00009, complete in this genome)]
Step 1: Acetyl-CoA + Oxaloacetate <=> Citrate. Citrate + CoA <=> Acetyl-CoA + H2O + Oxaloacetate (R00351, EC 2.3.3.1). Catalysed by citrate synthase: gltA (CDA09_13195).
Step 2: Citrate => Isocitrate. Citrate <=> cis-Aconitate + H2O (R01325, EC 4.2.1.3). Catalysed by aconitate hydratase 2 / 2-methylisocitrate dehydratase: CDA09_15870; aconitate hydratase A / 2-methylisocitrate dehydratase: acnA (CDA09_15875). Then: Isocitrate <=> cis-Aconitate + H2O (R01900, EC 4.2.1.3). Catalysed by aconitate hydratase 2 / 2-methylisocitrate dehydratase: CDA09_15870; aconitate hydratase A / 2-methylisocitrate dehydratase: acnA. Alternatively: Citrate <=> Isocitrate (R01324, EC 4.2.1.3). Catalysed by aconitate hydratase 2 / 2-methylisocitrate dehydratase: CDA09_15870; aconitate hydratase A / 2-methylisocitrate dehydratase: acnA.
Step 3: Isocitrate => 2-Oxoglutarate. Isocitrate + NADP+ <=> Oxalosuccinate + NADPH + H+ (R01899, EC 1.1.1.42). Catalysed by isocitrate dehydrogenase: CDA09_03485, CDA09_03490. Then: Oxalosuccinate <=> 2-Oxoglutarate + CO2 (R00268, EC 1.1.1.42). Catalysed by isocitrate dehydrogenase: CDA09_03485, CDA09_03490. Alternatively: Isocitrate + NADP+ <=> 2-Oxoglutarate + CO2 + NADPH + H+ (R00267, EC 1.1.1.42). Catalysed by isocitrate dehydrogenase: CDA09_03485, CDA09_03490.
Step 4: 2-Oxoglutarate + Enzyme N6-(lipoyl)lysine => [Dihydrolipoyllysine-residue succinyltransferase] S-succinyldihydrolipoyllysine. 2-Oxoglutarate + Thiamin diphosphate <=> 3-Carboxy-1-hydroxypropyl-ThPP + CO2 (R00621, EC 1.2.4.2). Catalysed by 2-oxoglutarate dehydrogenase E1 component: CDA09_13190. Then: 3-Carboxy-1-hydroxypropyl-ThPP + Enzyme N6-(lipoyl)lysine <=> [Dihydrolipoyllysine-residue succinyltransferase] S-succinyldihydrolipoyllysine + Thiamin diphosphate (R03316, EC 1.2.4.2). Catalysed by 2-oxoglutarate dehydrogenase E1 component: CDA09_13190. Alternatively: 2-Oxoglutarate + Enzyme N6-(lipoyl)lysine <=> [Dihydrolipoyllysine-residue succinyltransferase] S-succinyldihydrolipoyllysine + CO2 (R01700, EC 1.2.4.2). Catalysed by 2-oxoglutarate dehydrogenase E1 component: CDA09_13190.
Step 5: [Dihydrolipoyllysine-residue succinyltransferase] S-succinyldihydrolipoyllysine => Succinyl-CoA + Enzyme N6-(dihydrolipoyl)lysine. Succinyl-CoA + Enzyme N6-(dihydrolipoyl)lysine <=> CoA + [Dihydrolipoyllysine-residue succinyltransferase] S-succinyldihydrolipoyllysine (R02570, EC 2.3.1.61). Catalysed by 2-oxoglutarate dehydrogenase E2 component (dihydrolipoamide succinyltransferase): CDA09_13185.
Step 6: Enzyme N6-(dihydrolipoyl)lysine => Enzyme N6-(lipoyl)lysine. Enzyme N6-(dihydrolipoyl)lysine + NAD+ <=> Enzyme N6-(lipoyl)lysine + NADH + H+ (R07618, EC 1.8.1.4). Catalysed by dihydrolipoyl dehydrogenase: lpdA (CDA09_06900), lpdA (CDA09_13180).
* Alternative to steps 4-5: 2-Oxoglutarate <=> Succinyl-CoA. 2 Reduced ferredoxin + Succinyl-CoA + CO2 + 2 H+ <=> 2 Oxidized ferredoxin + 2-Oxoglutarate + CoA (R01197, EC 1.2.7.11, 1.2.7.3). Catalysed by 2-oxoglutarate/2-oxoacid ferredoxin oxidoreductase subunit alpha: CDA09_08650, CDA09_15545, CDA09_21760; 2-oxoglutarate/2-oxoacid ferredoxin oxidoreductase subunit beta: CDA09_08655, CDA09_15540, CDA09_21755.
Step 7: Succinyl-CoA <=> Succinate. ATP + Succinate + CoA <=> ADP + Orthophosphate + Succinyl-CoA (R00405, EC 6.2.1.5). Catalysed by succinyl-CoA synthetase alpha subunit: CDA09_04375; succinyl-CoA synthetase beta subunit: CDA09_04370. Alternatively: Succinyl-CoA + Acetate <=> Acetyl-CoA + Succinate (R10343, EC 2.8.3.18). Catalysed by succinyl-CoA:acetate CoA-transferase: CDA09_20195.
Step 8: Succinate <=> Fumarate. Quinone + Succinate <=> Hydroquinone + Fumarate (R02164, EC 1.3.5.1). Catalysed by succinate dehydrogenase flavoprotein subunit: sdhA (CDA09_13210); succinate dehydrogenase iron-sulfur subunit: sdhB (CDA09_12985), sdhB (CDA09_13205); succinate dehydrogenase cytochrome b subunit: sdhC (CDA09_12975), sdhC (CDA09_13220); succinate dehydrogenase membrane anchor subunit: sdhD (CDA09_12980), sdhD (CDA09_13215).
Step 9: Fumarate <=> (S)-Malate. (S)-Malate <=> Fumarate + H2O (R01082, EC 4.2.1.2). Catalysed by fumarate hydratase, class I: CDA09_08925; fumarate hydratase, class II: fumC (CDA09_19930).
Step 10: (S)-Malate <=> Oxaloacetate. (S)-Malate + NAD+ <=> Oxaloacetate + NADH + H+ (R00342, EC 1.1.1.37). Catalysed by malate dehydrogenase: CDA09_13230.

[Glyoxylate cycle (module M00012, complete in this genome)]
Step 1: Acetyl-CoA + Oxaloacetate <=> Citrate. Reaction R00351 (gltA), as in step 1 of module M00009.
Step 2: Citrate => cis-Aconitate. Reaction R01325 (CDA09_15870, acnA), as in step 2 of module M00009.
Step 3: cis-Aconitate => Isocitrate. Reaction R01900 (CDA09_15870, acnA), as in step 2 of module M00009.
Step 4: Isocitrate => Glyoxylate. Isocitrate <=> Succinate + Glyoxylate (R00479, EC 4.1.3.1). Catalysed by isocitrate/methylisocitrate lyase: CDA09_03405.
Step 5: Acetyl-CoA + Glyoxylate <=> (S)-Malate. (S)-Malate + CoA <=> Acetyl-CoA + H2O + Glyoxylate (R00472, EC 2.3.3.9). Catalysed by malate synthase: CDA09_03535.
Step 6: (S)-Malate <=> Oxaloacetate. Reaction R00342 (CDA09_13230), as in step 10 of module M00009.

[Glycine cleavage system (module M00621, complete in this genome)]
Step 1: Glycine + Lipoylprotein <=> [Protein]-S8-aminomethyldihydrolipoyllysine + CO2 (R03425, EC 1.4.4.2). Catalysed by glycine cleavage system P protein (glycine dehydrogenase): gcvP (CDA09_03180), gcvP (CDA09_14350).
Step 2: [Protein]-S8-aminomethyldihydrolipoyllysine + Tetrahydrofolate <=> Dihydrolipoylprotein + 5,10-Methylenetetrahydrofolate + Ammonia (R04125, EC 2.1.2.10). Catalysed by glycine cleavage system T protein (aminomethyltransferase): gcvT (CDA09_03200), gcvT (CDA09_14340).
Step 3: Dihydrolipoylprotein => Lipoylprotein. Dihydrolipoylprotein + NAD+ <=> Lipoylprotein + NADH + H+ (R03815, EC 1.8.1.4). Catalysed by dihydrolipoyl dehydrogenase: lpdA.
Step 4: From the substrate of step 2: Glycine + Tetrahydrofolate => Ammonia + 5,10-Methylenetetrahydrofolate. Glycine + Tetrahydrofolate + NAD+ <=> 5,10-Methylenetetrahydrofolate + Ammonia + CO2 + NADH + H+ (R01221, EC 1.4.1.27). Catalysed by glycine cleavage system P protein (glycine dehydrogenase): gcvP; dihydrolipoyl dehydrogenase: lpdA; glycine cleavage system T protein (aminomethyltransferase): gcvT; glycine cleavage system H protein: gcvH (CDA09_03175), gcvH (CDA09_14345).

[Cysteine biosynthesis, serine => cysteine (module M00021, complete in this genome)]
Step 1: L-Serine => O-Acetyl-L-serine. L-Serine + Acetyl-CoA <=> O-Acetyl-L-serine + CoA (R00586, EC 2.3.1.30). Catalysed by serine O-acetyltransferase: cysE (CDA09_14980).
Step 2: O-Acetyl-L-serine + Hydrogen sulfide => L-Cysteine. O-Acetyl-L-serine + Hydrogen sulfide <=> L-Cysteine + Acetate (R00897, EC 2.5.1.47). Catalysed by cysteine synthase: cysK (CDA09_05760).

[Phosphate acetyltransferase-acetate kinase pathway, acetyl-CoA => acetate (module M00579, complete in this genome)]
Step 1: Acetyl-CoA <=> Acetyl phosphate. Acetyl-CoA + Orthophosphate <=> CoA + Acetyl phosphate (R00230, EC 2.3.1.8). Catalysed by phosphate acetyltransferase: CDA09_20295.
Step 2: Acetyl phosphate <=> Acetate. ATP + Acetate <=> ADP + Acetyl phosphate (R00315, EC 2.7.2.1). Catalysed by acetate kinase: CDA09_20300.

[Reductive citrate cycle (Arnon-Buchanan cycle) (module M00173, partly present)]
Step 1: Acetyl-CoA <=> Pyruvate. 2 Reduced ferredoxin + Acetyl-CoA + CO2 + 2 H+ <=> 2 Oxidized ferredoxin + Pyruvate + CoA (R01196, EC 1.2.7.11). Catalysed by 2-oxoglutarate/2-oxoacid ferredoxin oxidoreductase subunit alpha: CDA09_08650, CDA09_15545, CDA09_21760; 2-oxoglutarate/2-oxoacid ferredoxin oxidoreductase subunit beta: CDA09_08655, CDA09_15540, CDA09_21755.
Step 2: Pyruvate => Phosphoenolpyruvate. ATP + Pyruvate + H2O <=> AMP + Phosphoenolpyruvate + Orthophosphate (R00199, EC 2.7.9.2). Catalysed by pyruvate, water dikinase: CDA09_12520.
Step 3: Phosphoenolpyruvate => Oxaloacetate. Orthophosphate + Oxaloacetate <=> H2O + Phosphoenolpyruvate + CO2 (R00345, EC 4.1.1.31). Catalysed by phosphoenolpyruvate carboxylase: CDA09_04965.
* Alternative to steps 2-3: Pyruvate => Oxaloacetate. ATP + Pyruvate + HCO3- <=> ADP + Orthophosphate + Oxaloacetate (R00344, EC 6.4.1.1). Catalysed by pyruvate carboxylase: CDA09_03225.
Step 4: Oxaloacetate <=> (S)-Malate. Reaction R00342 (CDA09_13230), as in step 10 of module M00009.
Step 5: (S)-Malate <=> Fumarate. Reaction R01082 (CDA09_08925, fumC), as in step 9 of module M00009.
Step 6: Fumarate <=> Succinate. Reaction R02164 (sdhA, sdhB, sdhC, sdhD), as in step 8 of module M00009.
Step 7: Succinate <=> Succinyl-CoA. Reaction R00405 (CDA09_04375, CDA09_04370), as in step 7 of module M00009.
Step 8: Succinyl-CoA <=> 2-Oxoglutarate. Reaction R01197 (CDA09_08650, CDA09_15545, CDA09_21760, CDA09_08655, CDA09_15540, CDA09_21755), as in the alternative to steps 4-5 of module M00009.
Step 9: 2-Oxoglutarate <=> Isocitrate. Reaction R00267 (CDA09_03485, CDA09_03490), as in step 3 of module M00009.
Step 10: Isocitrate => cis-Aconitate. Reaction R01900 (CDA09_15870, acnA), as in step 2 of module M00009.
Step 11: cis-Aconitate => Citrate. Reaction R01325 (CDA09_15870, acnA), as in step 2 of module M00009.
Step 12: Citrate => (3S)-Citryl-CoA. Reaction R01322. No gene is listed for this step.
Step 13: (3S)-Citryl-CoA => Oxaloacetate + Acetyl-CoA. Reaction R00354. No gene is listed for this step.

[Formaldehyde assimilation, serine pathway (module M00346, partly present)]
Step 1: Glycine => L-Serine. 5,10-Methylenetetrahydrofolate + Glycine + H2O <=> Tetrahydrofolate + L-Serine (R00945, EC 2.1.2.1). Catalysed by glycine hydroxymethyltransferase: glyA (CDA09_03185), glyA (CDA09_05320), glyA (CDA09_11215).
Step 2: L-Serine => Hydroxypyruvate. Reaction R00588. No gene is listed for this step.
Step 3: Hydroxypyruvate => D-Glycerate. Reaction R01388. No gene is listed for this step.
Step 4: D-Glycerate => 2-Phospho-D-glycerate. D-Glycerate + ATP <=> 2-Phospho-D-glycerate + ADP (R08572, EC 2.7.1.165). Catalysed by glycerate 2-kinase: CDA09_06445.
Step 5: 2-Phospho-D-glycerate <=> Phosphoenolpyruvate. Reaction R00658 (CDA09_12425), as in step 9 of module M00001.
Step 6: Phosphoenolpyruvate => Oxaloacetate. Reaction R00345 (CDA09_04965), as in step 3 of module M00173.
Step 7: Oxaloacetate <=> (S)-Malate. Reaction R00342 (CDA09_13230), as in step 10 of module M00009.
Step 8: (S)-Malate => L-Malyl-CoA. Reaction R01256. No gene is listed for this step.
Step 9: L-Malyl-CoA <=> Glyoxylate. Reaction R00473. No gene is listed for this step.
Step 10: Glyoxylate => Glycine. Reaction R00588. No gene is listed for this step.

[Methylcitrate cycle (module M00982, partly present)]
Step 1: Oxaloacetate + Propanoyl-CoA <=> 2-Methylcitrate. Reaction R00931. No gene is listed for this step.
Step 2: 2-Methylcitrate => 2-Methyl-trans-aconitate. Reaction R11263. No gene is listed for this step.
Step 3: 2-Methyl-trans-aconitate <=> (Z)-But-2-ene-1,2,3-tricarboxylate (R11264, EC 5.3.3.-). Catalysed by 2-methylaconitate isomerase: prpF (CDA09_09940).
Step 4: (Z)-But-2-ene-1,2,3-tricarboxylate <=> (2S,3R)-3-Hydroxybutane-1,2,3-tricarboxylate. (2S,3R)-3-Hydroxybutane-1,2,3-tricarboxylate <=> (Z)-But-2-ene-1,2,3-tricarboxylate + H2O (R04425, EC 4.2.1.99). Catalysed by aconitate hydratase 2 / 2-methylisocitrate dehydratase: CDA09_15870; aconitate hydratase A / 2-methylisocitrate dehydratase: acnA.
Step 5: (2S,3R)-3-Hydroxybutane-1,2,3-tricarboxylate <=> Succinate. (2S,3R)-3-Hydroxybutane-1,2,3-tricarboxylate <=> Pyruvate + Succinate (R00409, EC 4.1.3.30). Catalysed by isocitrate/methylisocitrate lyase: CDA09_03405.
Step 6: Succinate <=> Fumarate. Reaction R02164 (sdhA, sdhB, sdhC, sdhD), as in step 8 of module M00009.
Step 7: Fumarate <=> (S)-Malate. Reaction R01082 (CDA09_08925, fumC), as in step 9 of module M00009.
Step 8: (S)-Malate <=> Oxaloacetate. Reaction R00342 (CDA09_13230), as in step 10 of module M00009.

[Serine biosynthesis, glycerate-3P => serine (module M00020, partly present)]
Step 1: 3-Phospho-D-glycerate => 3-Phosphonooxypyruvate. Reaction R01513. No gene is listed for this step.
Step 2: 3-Phosphonooxypyruvate => O-Phospho-L-serine. O-Phospho-L-serine + 2-Oxoglutarate <=> 3-Phosphonooxypyruvate + L-Glutamate (R04173, EC 2.6.1.52). Catalysed by phosphoserine aminotransferase: CDA09_04525, CDA09_17575.
Step 3: O-Phospho-L-serine => L-Serine. O-Phospho-L-serine + H2O <=> L-Serine + Orthophosphate (R00582, EC 3.1.3.3). Catalysed by phosphoserine phosphatase: serB (CDA09_07170); phosphoserine / homoserine phosphotransferase: CDA09_21250.

[Propanoyl-CoA metabolism, propanoyl-CoA => succinyl-CoA (module M00741, partly present)]
Step 1: Propanoyl-CoA => (S)-Methylmalonyl-CoA. ATP + Propanoyl-CoA + HCO3- <=> ADP + Orthophosphate + (S)-Methylmalonyl-CoA (R01859, EC 6.4.1.3). Catalysed by propionyl-CoA carboxylase alpha subunit: accC (CDA09_19905); propionyl-CoA carboxylase beta subunit: CDA09_19910.
Step 2: (S)-Methylmalonyl-CoA => (R)-Methylmalonyl-CoA. Reaction R02765. No gene is listed for this step.
Step 3: (R)-Methylmalonyl-CoA <=> Succinyl-CoA (R00833, EC 5.4.99.2). Catalysed by methylmalonyl-CoA mutase: CDA09_19920.

[Further reactions]
* Acetyl-CoA => Malonyl-CoA. ATP + Acetyl-CoA + HCO3- <=> ADP + Orthophosphate + Malonyl-CoA (R00742, EC 6.4.1.2). Catalysed by acetyl-CoA carboxylase, biotin carboxylase subunit: accC (CDA09_18295); acetyl-CoA carboxylase carboxyl transferase subunit alpha: CDA09_18050; acetyl-CoA carboxylase carboxyl transferase subunit beta: CDA09_16415; acetyl-CoA carboxylase biotin carboxyl carrier protein: accB (CDA09_18290).
* 3-Hydroxypropionyl-CoA => Propenoyl-CoA. 3-Hydroxypropionyl-CoA <=> Propenoyl-CoA + H2O (R03045, EC 4.2.1.17). Catalysed by 3-hydroxyacyl-CoA dehydrogenase / enoyl-CoA hydratase / 3-hydroxybutyryl-CoA epimerase: CDA09_09520, CDA09_20530.
* Crotonoyl-CoA <=> (S)-3-Hydroxybutanoyl-CoA. (S)-3-Hydroxybutanoyl-CoA <=> Crotonoyl-CoA + H2O (R03026, EC 4.2.1.150, 4.2.1.17). Catalysed by short-chain-enoyl-CoA hydratase: CDA09_13565, CDA09_22590; 3-hydroxyacyl-CoA dehydrogenase / enoyl-CoA hydratase / 3-hydroxybutyryl-CoA epimerase: CDA09_09520, CDA09_20530.
* (S)-3-Hydroxybutanoyl-CoA <=> Acetoacetyl-CoA. (S)-3-Hydroxybutanoyl-CoA + NAD+ <=> Acetoacetyl-CoA + NADH + H+ (R01975, EC 1.1.1.35). Catalysed by 3-hydroxyacyl-CoA dehydrogenase / enoyl-CoA hydratase / 3-hydroxybutyryl-CoA epimerase: CDA09_09520, CDA09_20530; 3-hydroxyacyl-CoA dehydrogenase: CDA09_17040, CDA09_20515.
* Acetoacetyl-CoA <=> Acetyl-CoA. 2 Acetyl-CoA <=> CoA + Acetoacetyl-CoA (R00238, EC 2.3.1.9). Catalysed by acetyl-CoA C-acetyltransferase: CDA09_02265, CDA09_09265, CDA09_09485, CDA09_09525, CDA09_09660, CDA09_14715, CDA09_15955, CDA09_16970, CDA09_17045, CDA09_20535, CDA09_21800.
* Acetoacetyl-CoA <=> (R)-3-Hydroxybutanoyl-CoA. (R)-3-Hydroxybutanoyl-CoA + NADP+ <=> Acetoacetyl-CoA + NADPH + H+ (R01977, EC 1.1.1.36). Catalysed by acetoacetyl-CoA reductase: CDA09_16575, CDA09_16580.
* (R)-3-Hydroxybutanoyl-CoA <=> Crotonoyl-CoA. (R)-3-Hydroxybutanoyl-CoA <=> Crotonoyl-CoA + H2O (R03027, EC 4.2.1.55). Catalysed by 3-hydroxybutyryl-CoA dehydratase: CDA09_03280.
* D-Ribulose 1,5-bisphosphate => 2-Phosphoglycolate + 3-Phospho-D-glycerate. D-Ribulose 1,5-bisphosphate + Oxygen <=> 3-Phospho-D-glycerate + 2-Phosphoglycolate (R03140, EC 4.1.1.39). Catalysed by ribulose-bisphosphate carboxylase large chain: rbcL; ribulose-bisphosphate carboxylase small chain: CDA09_11570.
* CO2 <=> Formylmethanofuran. Formylmethanofuran + 2 Oxidized ferredoxin + H2O <=> Methanofuran + 2 Reduced ferredoxin + CO2 + 2 H+ (R03015, EC 1.2.7.12). Catalysed by formylmethanofuran dehydrogenase subunit A: CDA09_11520; formylmethanofuran dehydrogenase subunit B: CDA09_11515; formylmethanofuran dehydrogenase subunit C: CDA09_11530.
* 5-Formyl-5,6,7,8-tetrahydromethanopterin <=> 5,10-Methenyltetrahydromethanopterin. 5,10-Methenyltetrahydromethanopterin + H2O <=> 5-Formyl-5,6,7,8-tetrahydromethanopterin + H+ (R03464, EC 3.5.4.27). Catalysed by methenyltetrahydromethanopterin cyclohydrolase: CDA09_11315.
* Acetate => Acetyl-CoA. ATP + Acetate + CoA <=> AMP + Diphosphate + Acetyl-CoA (R00235, EC 6.2.1.1). Catalysed by acetyl-CoA synthetase: CDA09_04585, acs (CDA09_08930), CDA09_19330.
* CO2 <=> CO. CO + H2O + 2 Oxidized ferredoxin <=> CO2 + 2 Reduced ferredoxin + 2 H+ (R07157, EC 1.2.7.4). Catalysed by anaerobic carbon-monoxide dehydrogenase iron sulfur subunit: CDA09_08010.
* 10-Formyltetrahydrofolate => 5,10-Methenyltetrahydrofolate. 5,10-Methenyltetrahydrofolate + H2O <=> 10-Formyltetrahydrofolate + H+ (R01655, EC 3.5.4.9). Catalysed by methylenetetrahydrofolate dehydrogenase (NADP+) / methenyltetrahydrofolate cyclohydrolase: CDA09_06945, CDA09_11100.
* 5,10-Methenyltetrahydrofolate => 5,10-Methylenetetrahydrofolate. 5,10-Methylenetetrahydrofolate + NADP+ <=> 5,10-Methenyltetrahydrofolate + NADPH (R01220, EC 1.5.1.5). Catalysed by methylenetetrahydrofolate dehydrogenase (NADP+) / methenyltetrahydrofolate cyclohydrolase: CDA09_06945, CDA09_11100.
* 5,10-Methylenetetrahydrofolate => 5-Methyltetrahydrofolate. 5-Methyltetrahydrofolate + NAD+ <=> 5,10-Methylenetetrahydrofolate + NADH + H+ (R07168, EC 1.5.1.54). Catalysed by methylenetetrahydrofolate reductase (NADH): metF (CDA09_02375), CDA09_11130.
* Propanoyl-CoA => Propenoyl-CoA. Electron-transferring flavoprotein + Propanoyl-CoA <=> Reduced electron-transferring flavoprotein + Propenoyl-CoA (R04432, EC 1.3.8.1). Catalysed by butyryl-CoA dehydrogenase: CDA09_02270.
* 3-Oxopropanoate => Acetyl-CoA. 3-Oxopropanoate + CoA + NAD+ <=> Acetyl-CoA + CO2 + NADH + H+ (R00705, EC 1.2.1.18, 1.2.1.27). Catalysed by malonate-semialdehyde dehydrogenase (acetylating) / methylmalonate-semialdehyde dehydrogenase: mmsA (CDA09_01770).
* 3-Oxopropanoate => Acetyl-CoA. 3-Oxopropanoate + CoA + NADP+ <=> Acetyl-CoA + CO2 + NADPH + H+ (R00706, EC 1.2.1.18). Catalysed by malonate-semialdehyde dehydrogenase (acetylating) / methylmalonate-semialdehyde dehydrogenase: mmsA.
* Trimethylamine => 2-(Methylthio)ethanesulfonate. Trimethylamine + Coenzyme M <=> 2-(Methylthio)ethanesulfonate + Dimethylamine (R09124, EC 2.1.1.250). Catalysed by trimethylamine---corrinoid protein Co-methyltransferase: CDA09_10875, CDA09_11025.
* (S)-Malate <=> Pyruvate + CO2. (S)-Malate + NADP+ <=> Pyruvate + CO2 + NADPH + H+ (R00216, EC 1.1.1.40). Catalysed by malate dehydrogenase (oxaloacetate-decarboxylating)(NADP+): CDA09_02735, CDA09_03760.
* D-Ribose 5-phosphate <=> 5-Phospho-alpha-D-ribose 1-diphosphate. ATP + D-Ribose 5-phosphate <=> AMP + 5-Phospho-alpha-D-ribose 1-diphosphate (R01049, EC 2.7.6.1). Catalysed by ribose-phosphate pyrophosphokinase: CDA09_04025, CDA09_21145.
* D-Glyceraldehyde => D-Glycerate. D-Glyceraldehyde + H2O + Oxidized ferredoxin <=> D-Glycerate + H+ + Reduced ferredoxin (R08571, EC 1.2.7.5). Catalysed by aldehyde:ferredoxin oxidoreductase: CDA09_08015, CDA09_15680.
* Pyruvate => Acetyl-CoA. Pyruvate + CoA + NAD+ <=> Acetyl-CoA + CO2 + NADH + H+ (R00209, EC 1.2.1.104). Catalysed by pyruvate dehydrogenase E1 component: aceE (CDA09_06910); dihydrolipoyl dehydrogenase: lpdA; pyruvate dehydrogenase E2 component (dihydrolipoyllysine-residue acetyltransferase): aceF (CDA09_06905), CDA09_18560.
* Butanoyl-CoA => Crotonoyl-CoA. Butanoyl-CoA + FAD <=> FADH2 + Crotonoyl-CoA (R01175, EC 1.3.8.1). Catalysed by butyryl-CoA dehydrogenase: CDA09_02270.
* (S)-3-Hydroxybutanoyl-CoA <=> Acetoacetyl-CoA. (S)-3-Hydroxybutanoyl-CoA + NADP+ <=> Acetoacetyl-CoA + NADPH + H+ (R01976, EC 1.1.1.157). Catalysed by 3-hydroxybutyryl-CoA dehydrogenase: paaC (CDA09_01680), CDA09_11800, CDA09_13605, CDA09_16520, CDA09_16965, CDA09_21790, paaC (CDA09_22665).
* 2-Oxoglutarate => Succinyl-CoA. 2-Oxoglutarate + CoA + NAD+ <=> Succinyl-CoA + CO2 + NADH + H+ (R08549, EC 1.2.1.105). Catalysed by 2-oxoglutarate dehydrogenase E1 component: CDA09_13190; dihydrolipoyl dehydrogenase: lpdA; 2-oxoglutarate dehydrogenase E2 component (dihydrolipoamide succinyltransferase): CDA09_13185.
* alpha-D-Glucose 6-phosphate <=> beta-D-Fructose 6-phosphate (R02740, EC 5.3.1.9). Catalysed by glucose-6-phosphate isomerase: CDA09_08715.
* L-Serine => Ammonia + Pyruvate. L-Serine <=> Pyruvate + Ammonia (R00220, EC 4.3.1.17, 4.3.1.19). Catalysed by L-serine dehydratase: CDA09_03195, CDA09_11220; threonine dehydratase: ilvA (CDA09_20865), CDA09_21255.
* Formylmethanofuran => Formate. Formylmethanofuran + H2O <=> Formate + Methanofuran (R08060, EC 1.2.7.12). Catalysed by formylmethanofuran dehydrogenase subunit A: CDA09_11520; formylmethanofuran dehydrogenase subunit B: CDA09_11515; formylmethanofuran dehydrogenase subunit C: CDA09_11530.
* Formate => CO2. Formate + NAD+ <=> H+ + CO2 + NADH (R00519, EC 1.17.1.9). Catalysed by formate dehydrogenase major subunit: CDA09_00345, CDA09_22460; formate dehydrogenase iron-sulfur subunit: CDA09_00350; formate dehydrogenase subunit gamma: CDA09_00360; formate dehydrogenase beta subunit: CDA09_22465.
* 5,10-Methylenetetrahydromethanopterin => 5,10-Methenyltetrahydromethanopterin. 5,10-Methylenetetrahydromethanopterin + NADP+ <=> 5,10-Methenyltetrahydromethanopterin + NADPH (R08059, EC 1.5.1.-). Catalysed by methylene-tetrahydromethanopterin dehydrogenase: CDA09_11305.
* Formaldehyde => Formate. S-(Hydroxymethyl)glutathione + NAD+ <=> S-Formylglutathione + NADH + H+ (R06983, EC 1.1.1.284). Catalysed by S-(hydroxymethyl)glutathione dehydrogenase / alcohol dehydrogenase: CDA09_09120.
* Formaldehyde => 5,10-Methylenetetrahydromethanopterin. 5,6,7,8-Tetrahydromethanopterin + Formaldehyde <=> 5,10-Methylenetetrahydromethanopterin + H2O (R08058, EC 4.2.1.147). Catalysed by 5,6,7,8-tetrahydromethanopterin hydro-lyase: fae (CDA09_11330), fae (CDA09_11535).

[Modules complete in this genome]
* Cysteine biosynthesis, serine => cysteine (M00021)
* Citrate cycle, first carbon oxidation, oxaloacetate => 2-oxoglutarate (M00010)
* Citrate cycle, second carbon oxidation, 2-oxoglutarate => oxaloacetate (M00011)
* Glyoxylate cycle (M00012)
* Glycolysis, core module involving three-carbon compounds (M00002)
* PRPP biosynthesis, ribose-5P => PRPP (M00005)
* Glycolysis (Embden-Meyerhof pathway), glucose => pyruvate (M00001)
* Pentose phosphate pathway, non-oxidative phase, fructose-6P => ribose-5P (M00007)
* Citrate cycle (TCA cycle, Krebs cycle) (M00009)
* Glycine cleavage system (M00621)
* Phosphate acetyltransferase-acetate kinase pathway, acetyl-CoA => acetate (M00579)
* CAM (Crassulacean acid metabolism), dark (M00168)
* Pyruvate oxidation, pyruvate => acetyl-CoA (M00307)
* Reductive pentose phosphate cycle (Calvin cycle) (M00165)
